# Cardiolipin Biosynthesis CL(20:2(11Z,14Z)/16:0/18:4(6Z,9Z,12Z,15Z)/20:5(5Z,8Z,11Z,14Z,17Z)) (SMP0661237)

Organism: Rattus norvegicus
Category: Metabolite Pathway / Metabolic

## Summary
Cardiolipin (CL) is an important component of the inner mitochondrial membrane where it constitutes about 20% of the total lipid composition. It is essential for the optimal function of numerous enzymes that are involved in mitochondrial energy metabolism (Wikipedia). Cardiolipin biosynthesis occurs mainly in the mitochondria, but there also exists an alternative synthesis route for CDP-diacylglycerol that takes place in the endoplasmic reticulum. This second route may supplement this pathway. All membrane-localized enzymes are coloured dark green in the image. First, dihydroxyacetone phosphate (or glycerone phosphate) from glycolysis is used by the cytosolic enzyme glycerol-3-phosphate dehydrogenase [NAD(+)] to synthesize sn-glycerol 3-phosphate. Second, the mitochondrial outer membrane enzyme glycerol-3-phosphate acyltransferase esterifies an acyl-group to the sn-1 position of sn-glycerol 3-phosphate to form 1-acyl-sn-glycerol 3-phosphate (lysophosphatidic acid or LPA). Third, the enzyme 1-acyl-sn-glycerol-3-phosphate acyltransferase converts LPA into phosphatidic acid (PA or 1,2-diacyl-sn-glycerol 3-phosphate) by esterifying an acyl-group to the sn-2 position of the glycerol backbone. PA is then transferred to the inner mitochondrial membrane to continue cardiolipin synthesis. Fourth, magnesium-dependent phosphatidate cytidylyltransferase catalyzes the conversion of PA into CDP-diacylglycerol. Fifth, CDP-diacylglycerol--glycerol-3-phosphate 3-phosphatidyltransferase synthesizes phosphatidylglycerophosphate (PGP). Sixth, phosphatidylglycerophosphatase and protein-tyrosine phosphatase dephosphorylates PGP to form phosphatidylglycerol (PG). Last, cardiolipin synthase catalyzes the synthesis of cardiolipin by transferring a phosphatidyl group from a second CDP-diacylglycerol to PG. It requires a divalent metal cation cofactor.

## References
PMID 15057822, PMID 22673903, PMID 15489334, PMID 15632090